One subsystem of ModelinRefCondition_dtmp (SystemsBioinformatics/cbmpy), a genome-scale metabolic model of an organism or community that the file does not name: 5 reactions.
The model file names no subsystems; reactions are grouped by the subsystem or pathway that their identifiers have in BiGG, VMH, KEGG or MetaCyc, so a group may be only a fragment of its pathway.

reaction | equation | compartment | EC | gene rule | PMID
2-dehydro-3-deoxy-phosphogluconate aldolase | 4-Hydroxy-2-oxoglutarate <-> Pyruvate + Glyoxylate | cytosol | 4.1.3.16, 4.1.3.42 | - | -
serine-glyoxilate aminotransferase | Glyoxylate + L-Serine <-> Glycine + Hydroxypyruvate | cytosol | 2.6.1.45 | - | -
glyoxylate dehydrogenase | O2 + H2O + Glyoxylate <-> H+ + Hydrogen peroxide + Oxalate | cytosol | 1.2.3.5 | - | -
Glycolate oxidase | O2 + Glycolate -> Hydrogen peroxide + Glyoxylate | cytosol | 1.1.3.15 | - | -
Formate Dehydrogenase (ferrocytochrome c6) (periplasm) | 2 Ferricytochrome c6 [periplasm] + Formate [cytosol] -> H+ [cytosol] + CO2 [cytosol] + 2 Ferrocytochrome c6 [periplasm] | several | - | - | -

Subsystem: Glyoxylate and dicarboxylate metabolism